One subsystem of EMBL GEMs Prevotella nigrescens ATCC 33563, a genome-scale metabolic model of Prevotella nigrescens ATCC 33563: 10 reactions and 11 genes.
The model file names no subsystems; reactions are grouped by the subsystem or pathway that their identifiers have in BiGG, VMH, KEGG or MetaCyc, so a group may be only a fragment of its pathway.

reaction | equation | compartment | EC | gene rule | PMID
Alanine glyoxylate aminotransferase  irreversible | L-Alanine + Glyoxylate ⇌ Glycine + Pyruvate | cytosol | 2.6.1.44 | WP_004366749.1 | -
Glycine hydroxymethyltransferase, reversible | L-Serine + 5,6,7,8-Tetrahydrofolate ⇌ Glycine + H2O + 5,10-Methylenetetrahydrofolate | cytosol | 2.1.2.1 | glyA [WP_004363501_1] | -
Glycine C-acetyltransferase | Acetyl-CoA + Glycine ⇌ L-2-Amino-3-oxobutanoate + CoA | cytosol | 2.3.1.37 | spt [WP_004362237_1] or WP_004367092.1 | -
D-serine dehydrogenase | NADP+ + D-Serine ⇌ 2-Aminomalonate semialdehyde + H+ + NADPH | cytosol | - | WP_004367764.1 | -
L-serine dehydrogenase | NADP+ + L-Serine ⇌ 2-Aminomalonate semialdehyde + H+ + NADPH | cytosol | 1.1.1.276 | WP_004367764.1 | -
Glycerate kinase | ATP + (R)-Glycerate → D-Glycerate 2-phosphate + ADP + H+ | cytosol | 2.7.1.31 | - | -
Phosphoglycerate dehydrogenase | 3-Phospho-D-glycerate + NAD+ → 3-Phosphohydroxypyruvate + H+ + NADH | cytosol | 1.1.1.95 | J5A59_RS10940 [WP_004366358_1] | -
Phosphoserine transaminase | 3-Phosphohydroxypyruvate + L-Glutamate → 2-Oxoglutarate + O-Phospho-L-serine | cytosol | 2.6.1.52 | serC [WP_004362039_1] | -
Phosphoserine phosphatase (L-serine) | H2O + O-Phospho-L-serine → Phosphate + L-Serine | cytosol | 3.1.3.3 | serB [WP_004364395_1] or WP_004367269.1 | -
L-serine deaminase | L-Serine → Ammonium + Pyruvate | cytosol | 4.3.1.19 | J5A59_RS09980 [WP_004362700_1] or J5A59_RS01310 [WP_004364643_1] | -

Subsystem: Glycine and Serine Metabolism